One subsystem of BbigeminaBOND (maureencarey/paradigm), a genome-scale metabolic model of an organism or community that the file does not name: 3 reactions and 1 gene.
The model file names no subsystems; reactions are grouped by the subsystem or pathway that their identifiers have in BiGG, VMH, KEGG or MetaCyc, so a group may be only a fragment of its pathway.

reaction | equation | compartment | EC | gene rule | PMID
4-Coumarate:Coa Ligase (AMP-Forming) | Trans 4 Hydroxycinnamate + ATP + Coenzyme A -> AMP + P coumaroyl CoA + Diphosphate | cytosol | 6.2.1.12 | BBBOND_0101870-t26_1-p1 | -
Feruloyl coenzyme A synthetase  AMP forming | 3,4-Dihydroxy-trans-cinnamate + ATP + Coenzyme A -> AMP + Caffeoyl-CoA + Diphosphate | cytosol | 6.2.1.12 | BBBOND_0101870-t26_1-p1 | -
Feruloyl coenzyme A synthetase  AMP forming | ATP + Coenzyme A + Ferulate -> AMP + Feruloyl-CoA + Diphosphate | cytosol | 6.2.1.34, 6.2.1.12 | BBBOND_0101870-t26_1-p1 | -

Subsystem: Aromatic Compounds Degradation, B Ketoadipate pathway